# Degradation of aromatic compounds - Halopseudomonas maritima
KEGG pathway harr01220
Organism: Halopseudomonas maritima (Prokaryotes > Bacteria > other Gammaproteobacteria > Halopseudomonas)
Derived from the reference map by orthology, which does not show that the pathway is active here.
Class: Pathway map

Microorganisms are known to be capable of degrading diverse chemical substances including man-made chemicals in the environment that are mostly aromatic compounds. This diagram illustrates combination patterns of reaction modules for biodegradation of aromatic compounds, consisting of three main types of ring dihydroxylation modules, followed by meta- or ortho-cleavage modules, together with an optional preprocessing module for converting methyl group to carboxyl group on the aromatic ring.

Catechol meta-cleavage, catechol => acetyl-CoA / 4-methylcatechol => propanoyl-CoA (module M00569, partly present)
Step 1: Catechol => 2-Hydroxymuconate semialdehyde. Reaction R00816. No gene is listed for this step.
Step 2: 2-Hydroxymuconate semialdehyde => 2-Hydroxymuconate. Reaction R02762. No gene is listed for this step.
Step 3: 2-Hydroxymuconate <=> gamma-Oxalocrotonate (R03966, EC 5.3.2.6). Catalysed by 4-oxalocrotonate tautomerase: HV822_12875.
Step 4: gamma-Oxalocrotonate => 2-Hydroxy-2,4-pentadienoate. Reaction R02602. No gene is listed for this step.
Step 5: 2-Hydroxy-2,4-pentadienoate => 4-Hydroxy-2-oxopentanoate. 2-Hydroxy-2,4-pentadienoate + H2O <=> 4-Hydroxy-2-oxopentanoate (R02601, EC 4.2.1.80). Catalysed by 2-oxopent-4-enoate/cis-2-oxohex-4-enoate hydratase: HV822_17975.
Step 6: 4-Hydroxy-2-oxopentanoate => Pyruvate + Acetaldehyde. Acetaldehyde + Pyruvate <=> 4-Hydroxy-2-oxopentanoate (R00750, EC 4.1.3.39). Catalysed by 4-hydroxy-2-oxovalerate/4-hydroxy-2-oxohexanoate aldolase: dmpG (HV822_17985).
Step 7: Acetaldehyde => Acetyl-CoA. Acetaldehyde + CoA + NAD+ <=> Acetyl-CoA + NADH + H+ (R00228, EC 1.2.1.10). Catalysed by acetaldehyde/propanal dehydrogenase: HV822_17980.
Step 8: New starting compound: 4-Methylcatechol => 2-Hydroxy-5-methyl-cis,cis-muconic semialdehyde. Reaction R05295. No gene is listed for this step.
Step 9: 2-Hydroxy-5-methyl-cis,cis-muconic semialdehyde => 2-Hydroxy-5-methyl-cis,cis-muconate. Reaction R05353. No gene is listed for this step.
Step 10: 2-Hydroxy-5-methyl-cis,cis-muconate <=> 2-Oxo-5-methyl-cis-muconate (R05389, EC 5.3.2.6). Catalysed by 4-oxalocrotonate tautomerase: HV822_12875.
Step 11: 2-Oxo-5-methyl-cis-muconate => 2-Hydroxy-cis-hex-2,4-dienoate. Reaction R05374. No gene is listed for this step.
Step 12: 2-Hydroxy-cis-hex-2,4-dienoate => 4-Hydroxy-2-oxohexanoic acid. 2-Hydroxy-cis-hex-2,4-dienoate + H2O <=> 4-Hydroxy-2-oxohexanoic acid (R05864, EC 4.2.1.132). Catalysed by 2-oxopent-4-enoate/cis-2-oxohex-4-enoate hydratase: HV822_17975.
Step 13: 4-Hydroxy-2-oxohexanoic acid => Pyruvate + Propanal. Propanal + Pyruvate <=> 4-Hydroxy-2-oxohexanoic acid (R05298, EC 4.1.3.43). Catalysed by 4-hydroxy-2-oxovalerate/4-hydroxy-2-oxohexanoate aldolase: dmpG.
Step 14: Propanal => Propanoyl-CoA. Propanal + NAD+ + CoA <=> Propanoyl-CoA + NADH + H+ (R09097, EC 1.2.1.87). Catalysed by acetaldehyde/propanal dehydrogenase: HV822_17980.

Further reactions
* 2-Oxo-2,3-dihydrofuran-5-acetate => 3-Oxoadipate. 2-Oxo-2,3-dihydrofuran-5-acetate + H2O <=> 3-Oxoadipate (R02991, EC 3.1.1.24). Catalysed by 3-oxoadipate enol-lactonase: HV822_01470.
* 2-Carboxy-2,5-dihydro-5-oxofuran-2-acetate => 2-Oxo-2,3-dihydrofuran-5-acetate. 2-Carboxy-2,5-dihydro-5-oxofuran-2-acetate <=> 2-Oxo-2,3-dihydrofuran-5-acetate + CO2 (R03470, EC 4.1.1.44). Catalysed by 4-carboxymuconolactone decarboxylase: HV822_07775.
* Phenol => 4-Hydroxybenzoate. 4-Hydroxybenzoate <=> Phenol + CO2 (R01238, EC 4.1.1.61). Catalysed by flavin prenyltransferase: HV822_14120.
* 3,4-Dihydroxy-9,10-secoandrosta-1,3,5(10)-triene-9,17-dione => 3-Hydroxy-5,9,17-trioxo-4,5:9,10-disecoandrosta-1(10),2-dien-4-oate. 3,4-Dihydroxy-9,10-secoandrosta-1,3,5(10)-triene-9,17-dione + Oxygen <=> 3-Hydroxy-5,9,17-trioxo-4,5:9,10-disecoandrosta-1(10),2-dien-4-oate (R04597, EC 1.13.11.25). Catalysed by 3,4-dihydroxy-9,10-secoandrosta-1,3,5(10)-triene-9,17-dione 4,5-dioxygenase: HV822_17740.
* 3-Hydroxy-5,9,17-trioxo-4,5:9,10-disecoandrosta-1(10),2-dien-4-oate => 3-[(3aS,4S,7aS)-7a-Methyl-1,5-dioxo-octahydro-1H-inden-4-yl]propanoate. 3-Hydroxy-5,9,17-trioxo-4,5:9,10-disecoandrosta-1(10),2-dien-4-oate + H2O <=> 3-[(3aS,4S,7aS)-7a-Methyl-1,5-dioxo-octahydro-1H-inden-4-yl]propanoate + (2Z,4Z)-2-Hydroxyhexa-2,4-dienoate (R09883, EC 3.7.1.17). Catalysed by 4,5:9,10-diseco-3-hydroxy-5,9,17-trioxoandrosta-1(10),2-diene-4-oate hydrolase: HV822_17815.
* 1-Hydroxymethylnaphthalene => 1-Naphthaldehyde. 1-Hydroxymethylnaphthalene + NAD+ <=> 1-Naphthaldehyde + NADH + H+ (R06917, EC 1.1.1.1). Catalysed by S-(hydroxymethyl)glutathione dehydrogenase / alcohol dehydrogenase: HV822_14890.
* (2-Naphthyl)methanol => 2-Naphthaldehyde. (2-Naphthyl)methanol + NAD+ <=> 2-Naphthaldehyde + NADH + H+ (R06927, EC 1.1.1.1). Catalysed by S-(hydroxymethyl)glutathione dehydrogenase / alcohol dehydrogenase: HV822_14890.
